Parageobacillus_toebii_MAG_01_testmultiplegenomes (TheMEMOLab/SalmonMicrobialGenomeAtlas_SMGA): Phenylalanine metabolism
Organism: Parageobacillus toebii
7 reactions and 7 genes.

1. chorismate mutase, EC 5.4.99.5
   chorismate → Prephenate  (cytosol)
   Genes: Parageobacillus_toebii_MAG_01__testmultiplegenomes.RAST.CDS.1830 or Parageobacillus_toebii_MAG_01__testmultiplegenomes.RAST.CDS.810

2. prephenate dehydratase, EC 4.2.1.51, 4.2.1.91
   H+ + Prephenate → CO2 + H2O + keto-phenylpyruvate  (cytosol)
   Genes: Parageobacillus_toebii_MAG_01__testmultiplegenomes.RAST.CDS.1830 or Parageobacillus_toebii_MAG_01__testmultiplegenomes.RAST.CDS.810

3. Phenylalanine Transaminase, EC 2.6.1.1, 2.6.1.5, 2.6.1.57
   2-Oxoglutarate + L-phenylalanine ⇌ L-glutamate + keto-phenylpyruvate  (cytosol)
   Genes: Parageobacillus_toebii_MAG_01__testmultiplegenomes.RAST.CDS.715 or Parageobacillus_toebii_MAG_01__testmultiplegenomes.RAST.CDS.1769

4. 3-deoxy-D-arabino-heptulosonate 7-phosphate synthetase, EC 2.5.1.54
   D-Erythrose 4-phosphate + H2O + Phosphoenolpyruvate → 2-Dehydro-3-deoxy-D-arabino-heptonate 7-phosphate + phosphate  (cytosol)
   Genes: Parageobacillus_toebii_MAG_01__testmultiplegenomes.RAST.CDS.1830

5. shikimate dehydrogenase, EC 1.1.1.25, 1.1.1.282
   3-Dehydroshikimate + H+ + NADPH ⇌ NADP+ + Shikimate  (cytosol)
   Genes: Parageobacillus_toebii_MAG_01__testmultiplegenomes.RAST.CDS.238

6. shikimate kinase, EC 2.7.1.71
   ATP + Shikimate → ADP + H+ + Shikimate 5-phosphate  (cytosol)
   Genes: Parageobacillus_toebii_MAG_01__testmultiplegenomes.RAST.CDS.332

7. 3-phosphoshikimate 1-carboxyvinyltransferase, EC 2.5.1.19
   Phosphoenolpyruvate + Shikimate 5-phosphate ⇌ 5-O-(1-Carboxyvinyl)-3-phosphoshikimate + phosphate  (cytosol)
   Genes: Parageobacillus_toebii_MAG_01__testmultiplegenomes.RAST.CDS.303

Genes: Parageobacillus_toebii_MAG_01__testmultiplegenomes.RAST.CDS.1830, Parageobacillus_toebii_MAG_01__testmultiplegenomes.RAST.CDS.810, Parageobacillus_toebii_MAG_01__testmultiplegenomes.RAST.CDS.715, Parageobacillus_toebii_MAG_01__testmultiplegenomes.RAST.CDS.1769, Parageobacillus_toebii_MAG_01__testmultiplegenomes.RAST.CDS.303, Parageobacillus_toebii_MAG_01__testmultiplegenomes.RAST.CDS.238, Parageobacillus_toebii_MAG_01__testmultiplegenomes.RAST.CDS.332